YL58 (AGStecher/OMM12-Resource): phosphopantothenate biosynthesis I
Organism: Blautia producta
5 reactions and 2 genes.

1. 2-dehydropantoate formaldehyde-lyase (3-methyl-2-oxobutanoate-forming), EC 2.1.2.11
   Formaldehyde + 3-Methyl-2-oxobutanoate → 2-Dehydropantoate  (cytosol)
   Genes: QQQ91765_1

2. 5,10-Methylenetetrahydrofolate:3-methyl-2-oxobutanoate hydroxymethyltransferase, EC 2.1.2.11
   H2O + 5-10-Methylenetetrahydrofolate + 3-Methyl-2-oxobutanoate ⇌ Tetrahydrofolate + 2-Dehydropantoate  (cytosol)
   Genes: QQQ91765_1

3. ATP:pantothenate 4'-phosphotransferase, EC 2.7.1.33
   ATP + Pantetheine → H+ + ADP + Phosphopantetheine  (cytosol)
   Genes: QQQ95250_1

4. ATP:pantothenate 4'-phosphotransferase, EC 2.7.1.33
   ATP + N-Pantothenoylcysteine → H+ + ADP + (R)-4'-Phosphopantothenoyl-L-cysteine  (cytosol)
   Genes: QQQ95250_1

5. ATP:pantothenate 4'-phosphotransferase, EC 2.7.1.33
   ATP + PAN → H+ + ADP + 4-phosphopantothenate  (cytosol)
   Genes: QQQ95250_1